# Cardiolipin Biosynthesis CL(14:0/16:1(9Z)/16:1(9Z)/18:3(6Z,9Z,12Z)) (SMP0082904, PW083922)

Organism: Caenorhabditis elegans
Category: Metabolite Pathway / Metabolic

## Summary
Cardiolipin (CL) is an important component of the inner mitochondrial membrane where it constitutes about 20% of the total lipid composition. It is essential for the optimal function of numerous enzymes that are involved in mitochondrial energy metabolism (Wikipedia). Cardiolipin biosynthesis occurs mainly in the mitochondria, but there also exists an alternative synthesis route for CDP-diacylglycerol that takes place in the endoplasmic reticulum. This second route may supplement this pathway. All membrane-localized enzymes are coloured dark green in the image. First, dihydroxyacetone phosphate (or glycerone phosphate) from glycolysis is used by the cytosolic enzyme glycerol-3-phosphate dehydrogenase [NAD(+)] to synthesize sn-glycerol 3-phosphate. Second, the mitochondrial outer membrane enzyme glycerol-3-phosphate acyltransferase esterifies an acyl-group to the sn-1 position of sn-glycerol 3-phosphate to form 1-acyl-sn-glycerol 3-phosphate (lysophosphatidic acid or LPA). Third, the enzyme 1-acyl-sn-glycerol-3-phosphate acyltransferase converts LPA into phosphatidic acid (PA or 1,2-diacyl-sn-glycerol 3-phosphate) by esterifying an acyl-group to the sn-2 position of the glycerol backbone. PA is then transferred to the inner mitochondrial membrane to continue cardiolipin synthesis. Fourth, magnesium-dependent phosphatidate cytidylyltransferase catalyzes the conversion of PA into CDP-diacylglycerol. Fifth, CDP-diacylglycerol--glycerol-3-phosphate 3-phosphatidyltransferase synthesizes phosphatidylglycerophosphate (PGP). Sixth, phosphatidylglycerophosphatase and protein-tyrosine phosphatase dephosphorylates PGP to form phosphatidylglycerol (PG). Last, cardiolipin synthase catalyzes the synthesis of cardiolipin by transferring a phosphatidyl group from a second CDP-diacylglycerol to PG.

## Reactions and transport
1. NADH + Dihydroxyacetone phosphate + Hydrogen Ion => NAD + Glycerol 3-phosphate; enzyme: Glycerol-3-phosphate dehydrogenase [NAD(+)], cytoplasmic (gpdh-2)
2. Tetradecanoyl-CoA + Glycerol 3-phosphate => Coenzyme A + LPA(14:0/0:0); enzyme: Probable glycerol-3-phosphate acyltransferase, mitochondrial (acl-6)
3. LPA(14:0/0:0) + Palmitoleyl-CoA => Coenzyme A + PA(14:0/16:1(9Z)); enzyme: Putative 1-acyl-sn-glycerol-3-phosphate acyltransferase acl-1 (acl-1)
4. Transport: PA(14:0/16:1(9Z)) [Mitochondrial Outer Membrane] => PA(14:0/16:1(9Z)) [Mitochondrial Inner Membrane]
5. Cytidine triphosphate + PA(14:0/16:1(9Z)) => CDP-DG(14:0/16:1(9Z)) + Pyrophosphate; enzyme: Phosphatidate cytidylyltransferase (cdgs-1); EC 2.7.7.41
6. CDP-DG(14:0/16:1(9Z)) + Glycerol 3-phosphate => Cytidine monophosphate + PGP(14:0/16:1(9Z)); enzyme: CDP-diacylglycerol--glycerol-3-phosphate 3-phosphatidyltransferase (pgs-1); EC 2.7.8.5
7. Water + PGP(14:0/16:1(9Z)) => PG(14:0/16:1(9Z)) + Phosphate; enzyme: Uncharacterized protein (F13D11.3)
8. PG(14:0/16:1(9Z)) + CDP-DG(16:1(9Z)/18:3(6Z,9Z,12Z)) => Cytidine monophosphate + CL(14:0/16:1(9Z)/16:1(9Z)/18:3(6Z,9Z,12Z)); enzyme: Probable cardiolipin synthase (CMP-forming) (crls-1)

## Linked pathways
Glycolysis via Dihydroxyacetone phosphate

## Proteins
Probable glycerol-3-phosphate dehydrogenase 2 (gpdh-2, P34517); Probable cardiolipin synthase (CMP-forming) (crls-1, O01916); Uncharacterized protein (F13D11.3, Q19388); CDP-diacylglycerol--glycerol-3-phosphate 3-phosphatidyltransferase (pgs-1, Q9BL79); Phosphatidate cytidylyltransferase (cdgs-1, P53439); Putative 1-acyl-sn-glycerol-3-phosphate acyltransferase acl-1 (acl-1, Q93841); Probable glycerol-3-phosphate acyltransferase, mitochondrial (acl-6, Q22949)

## Metabolites
CDP-DG(14:0/16:1(9Z)); CDP-DG(16:1(9Z)/18:3(6Z,9Z,12Z)); CL(14:0/16:1(9Z)/16:1(9Z)/18:3(6Z,9Z,12Z)); Coenzyme A; Cytidine monophosphate; Cytidine triphosphate; Dihydroxyacetone phosphate; Glycerol 3-phosphate; Hydrogen Ion; LPA(14:0/0:0); NAD; NADH; PA(14:0/16:1(9Z)); PG(14:0/16:1(9Z)); PGP(14:0/16:1(9Z)); Palmitoleyl-CoA; Phosphate; Pyrophosphate; Tetradecanoyl-CoA; Water

## References
PMID 22409430, PMID 28978773, PMID 26121959, PMID 7906398, PMID 9851916, PMID 24449268